Geraniol degradation in Salmonella enterica subsp enterica serovar Newport str CVM 35188
Subsystem of AGORA2 Salmonella enterica subsp enterica serovar Newport str CVM 35188, a genome-scale metabolic model of Salmonella enterica subsp enterica serovar Newport str CVM 35188, version 2.01. It holds 4 reactions and 9 genes.

reaction | equation | compartment | EC | gene rule | PMID
geranyl-diphosphate diphosphate-lyase [(3R)-linalool-forming] | Geranyl diphosphate + Water <-> (3R)-Linalool + Diphosphate | cytosol | - | WP_000424187.1 or SEEN188_RS29710 | -
geranial:NAD+ oxidoreductase | Water + Nicotinamide adenine dinucleotide + trans-Citral <-> Geranic acid + 2 proton + Nicotinamide adenine dinucleotide - reduced | cytosol | - | WP_001289138.1 or WP_000799940.1 or SEEN188_RS44030 | -
3-hydroxy-5-methylhex-4-enoyl-CoA:NAD+ oxidoreductase | 3-Hydroxy-5-methylhex-4-enoyl-CoA + Nicotinamide adenine dinucleotide <-> 5-Methyl-3-oxo-4-hexenoyl-CoA + proton + Nicotinamide adenine dinucleotide - reduced | cytosol | - | SEEN188_RS29015 or SEEN188_RS41855 | -
3-hydroxy-3-(4-methylpent-3-en-1-yl)glutaryl-CoA acetate-lyase | 3-Hydroxy-3-(4-methylpent-3-en-1-yl)glutaryl-CoA <-> 7-Methyl-3-oxo-6-octenoyl-CoA + Acetate | cytosol | - | WP_001029665.1 or SEEN188_RS23930 | -